MG1655_limonene (neilswainston/subliminal): Cysteine Metabolism
Organism: Escherichia coli str. K-12 substr. MG1655
12 reactions and 22 genes.
The model file names no subsystems; reactions are grouped by the subsystem or pathway that their identifiers have in BiGG, VMH, KEGG or MetaCyc, so a group may be only a fragment of its pathway.

reaction | equation | compartment | EC | gene rule | PMID
Alanyl aminopeptidase (cys-gly) | Cys-Gly + H2O => L-Cysteine + Glycine | cytosol | 3.4.11.1, 3.4.11.2, 3.4.11.23 | pepD [b0237] or pepN [b0932] or pepB [b2523] or pepA [b4260] | -
Cysteine Desulfhydrase | L-Cysteine + H2O => Hydrogen sulfide + Ammonium + Pyruvate | cytosol | 4.4.1.1, 4.4.1.28, 4.4.1.8 | tnaA [b3708] or metC [b3008] | -
Cysteine synthase | O-Acetyl-L-serine + Hydrogen sulfide => Acetate + L-Cysteine + H+ | cytosol | 2.5.1.47, 2.5.1.65 | cysK [b2414] or cysM [b2421] | -
D-cysteine desulfhydrase | D-Cysteine + H2O => Hydrogen sulfide + Ammonium + Pyruvate | cytosol | 4.4.1.15 | dcyD [b1919] | -
L-cysteine sulfinic acid desulfurase | 3-Sulfino-L-alanine + 2 H+ => L-Alanine + Sulfur dioxide | cytosol | 4.1.1.12, 4.4.1.1 | csdA [b2810] | -
3-mercaptopyruvate sulfurtransferase | Hydrogen cyanide + Mercaptopyruvate => H+ + Pyruvate + Thiocyanate | cytosol | 2.8.1.2 | sseA [b2521] | -
Sulfate adenyltransferase | ATP + GTP + H2O + Sulfate => Adenosine 5'-phosphosulfate + GDP + Phosphate + Diphosphate | cytosol | 2.7.7.4 | cysN [b2751] and cysD [b2752] | -
Adenylyl-sulfate kinase | Adenosine 5'-phosphosulfate + ATP => ADP + H+ + 3'-Phosphoadenylyl sulfate | cytosol | 2.7.1.25 | cysC [b2750] | -
Phosphoadenylyl-sulfate reductase (thioredoxin) | 3'-Phosphoadenylyl sulfate + Reduced thioredoxin => 2 H+ + Adenosine 3',5'-bisphosphate + Sulfite + Oxidized thioredoxin | cytosol | 1.8.4.8 | (cysH [b2762] and trxC [b2582]) or (trxA [b3781] and cysH [b2762]) | -
3',5'-bisphosphate nucleotidase | H2O + Adenosine 3',5'-bisphosphate => AMP + Phosphate | cytosol | 3.1.3.7, 3.1.3.97 | - | -
Phosphoadenylyl-sulfate reductase (glutaredoxin) | Glutaredoxin (reduced) + 3'-Phosphoadenylyl sulfate => Glutaredoxin (oxidized) + 2 H+ + Adenosine 3',5'-bisphosphate + Sulfite | cytosol | 1.8.4.8 | (cysH [b2762] and grxC [b3610]) or (cysH [b2762] and grxA [b0849]) or (cysH [b2762] and grxD [b1654]) or (cysH [b2762] and grxB [b1064]) | -
Serine O-acetyltransferase | Acetyl-CoA + L-Serine <=> O-Acetyl-L-serine + Coenzyme A | cytosol | 2.3.1.30 | cysE [b3607] | -